525381.4 (emmamglass/PATHGENN): Fatty acid biosynthesis
Organism: Streptococcus pneumoniae TCH8431/19A
35 reactions and 12 genes.
The model file names no subsystems; reactions are grouped by the subsystem or pathway that their identifiers have in BiGG, VMH, KEGG or MetaCyc, so a group may be only a fragment of its pathway.
Identifiers like spn:SP_0426 are KEGG genes, often of other species, which seem to stand in for this genome's matching genes.

reaction | equation | compartment | EC | gene rule | PMID
ACCOACr | ATP + Acetyl-CoA + H2CO3 => Malonyl-CoA + ADP + Phosphate + H+ | cytosol | 6.4.1.2 | spn:SP_0426 or spn:SP_0423 or spn:SP_0425 or spd:SPD_0390 | -
FabD | ACP + H+ + Malonyl-CoA <=> Malonyl-acyl-carrierprotein- + CoA | cytosol | 2.3.1.39, 2.3.1.85, 2.3.1.86 | snt:SPT_0457 | -
3-oxo-hexanoyl-[acyl-carrier protein] synthase | Butyryl-ACP + Malonyl-acyl-carrierprotein- <=> CO2 + 3-Oxohexanoyl-[acp] + ACP | cytosol | 2.3.1.179, 2.3.1.180, 2.3.1.41 | spn:SP_0422 | -
3-Hydroxyhexanoyl-[Acyl-Carrier Protein] Reductase | D-3-Hydroxyhexanoyl-[acp] + NADP <=> 3-Oxohexanoyl-[acp] + NADPH | cytosol | 1.1.1.100, 2.3.1.85, 2.3.1.86 | snt:SPT_0458 or spx:SPG_0723 | -
3-oxoacyl-[acyl-carrier-protein] synthase | Myristoyl-ACP + Malonyl-acyl-carrierprotein- <=> CO2 + 3-oxohexadecanoyl-acp + ACP | cytosol | 2.3.1.179, 2.3.1.180, 2.3.1.41 | spn:SP_0422 | -
(3R)-3-Hydroxypalmitoyl-[acyl-carrier-protein]:NADP+ oxidoreductase | R-3-hydroxypalmitoyl-acyl-carrierprotein- + NADP + 2 H+ <=> 3-oxohexadecanoyl-acp + NADPH | cytosol | 1.1.1.100, 2.3.1.85, 2.3.1.86 | snt:SPT_0458 or spx:SPG_0723 | -
3-oxo-decanoyl-[acyl-carrier protein] synthase | Octanoyl-ACP + Malonyl-acyl-carrierprotein- <=> CO2 + 3-oxodecanoyl-acp + ACP | cytosol | 2.3.1.179, 2.3.1.180, 2.3.1.41 | spn:SP_0422 | -
(3R)-3-Hydroxydecanoyl-[acyl-carrier-protein]:NADP+ oxidoreductase | (R)-3-Hydroxydecanoyl-[acyl-carrier protein] + NADP <=> 3-oxodecanoyl-acp + NADPH + H+ | cytosol | 1.1.1.100, 2.3.1.85, 2.3.1.86 | snt:SPT_0458 or spx:SPG_0723 | -
Beta-Ketoacyl-Acp Synthetase | Dodecanoyl-ACP + Malonyl-acyl-carrierprotein- <=> CO2 + 3-oxotetradecanoyl-acp + ACP | cytosol | 2.3.1.179, 2.3.1.180, 2.3.1.41 | spn:SP_0422 | -
3-Oxo-Meristoyl-[Acyl-Carrier Protein] Reductase | HMA + NADP <=> 3-oxotetradecanoyl-acp + NADPH | cytosol | 1.1.1.100, 2.3.1.85, 2.3.1.86 | snt:SPT_0458 or spx:SPG_0723 | -
3-oxo-octanoyl-[acyl-carrier protein] synthase | H+ + Hexanoyl-ACP + Malonyl-acyl-carrierprotein- <=> CO2 + 3-oxooctanoyl-acp + ACP | cytosol | 2.3.1.179, 2.3.1.180, 2.3.1.41 | spn:SP_0422 | -
(3R)-3-Hydroxyoctanoyl-[acyl-carrier-protein]:NADP+ oxidoreductase | (R)-3-Hydroxyoctanoyl-[acyl-carrier protein] + NADP <=> 3-oxooctanoyl-acp + NADPH + H+ | cytosol | 1.1.1.100, 2.3.1.85, 2.3.1.86 | snt:SPT_0458 or spx:SPG_0723 | -
Acetoacetyl-[Acyl-Carrier Protein] Synthase | Acetyl-ACP + Malonyl-acyl-carrierprotein- <=> CO2 + Acetoacetyl-ACP + ACP | cytosol | 2.3.1.179, 2.3.1.180, 2.3.1.41 | spn:SP_0422 | -
(3R)-3-Hydroxybutanoyl-[acyl-carrier protein]:NADP+ oxidoreductase | (R)-3-Hydroxybutanoyl-[acyl-carrier protein] + NADP <=> Acetoacetyl-ACP + NADPH | cytosol | 1.1.1.100, 2.3.1.85, 2.3.1.86 | snt:SPT_0458 or spx:SPG_0723 | -
3-oxo-dodecanoyl-[acyl-carrier protein] synthase | Decanoyl-ACP + Malonyl-acyl-carrierprotein- <=> CO2 + 3-oxododecanoyl-acp + ACP | cytosol | 2.3.1.179, 2.3.1.180, 2.3.1.41 | spn:SP_0422 | -
3-Oxo-Dodecanoyl-[Acyl-Carrier Protein] Reductase | D-3-Hydroxydodecanoyl-[acp] + NADP <=> 3-oxododecanoyl-acp + NADPH | cytosol | 1.1.1.100, 2.3.1.85, 2.3.1.86 | snt:SPT_0458 or spx:SPG_0723 | -
3-Oxoacyl-[Acyl-Carrier-Protein] Synthase Homolog | H+ + hexadecanoyl-acp + Malonyl-acyl-carrierprotein- <=> 3-Oxostearoyl-[acp] + CO2 + ACP | cytosol | 2.3.1.-, 2.3.1.179, 2.3.1.41 | spn:SP_0422 | -
Fatty-Acyl-Acp Hydrolase (N-C8:0) | H2O + Octanoyl-ACP <=> octanoate + H+ + ACP | cytosol | 3.1.2.-, 3.1.2.14 | spd:SPD_1239 | -
Fatty-Acyl-Acp Hydrolase (N-C10:0) | H2O + Decanoyl-ACP <=> Decanoate + H+ + ACP | cytosol | 3.1.2.-, 3.1.2.14 | spd:SPD_1239 | -
3.1.2.21-RXN | H2O + Dodecanoyl-ACP <=> ddca + H+ + ACP | cytosol | 3.1.2.14, 3.1.2.21 | spd:SPD_1239 | -
2enoyl-acp reductase (c4:0) | Butyryl-ACP + NAD <=> But-2-enoyl-[acyl-carrier protein] + NADH + 2 H+ | cytosol | 1.3.1.9, 2.3.1.86 | spn:SP_0419 | -
Crotonoyl-[Acyl-Carrier-Protein] Hydratase | (R)-3-Hydroxybutanoyl-[acyl-carrier protein] <=> H2O + But-2-enoyl-[acyl-carrier protein] | cytosol | 4.2.1.58 | spd:SPD_0387 | -
C-acyltransferase(decarboxylating, oxoacyl- and enoyl-reducing) | Myristoyl-ACP + NAD <=> (2E)-Tetradecenoyl-[acp] + NADH + 2 H+ | cytosol | 1.3.1.9, 2.3.1.86 | spn:SP_0419 | -
Fatty-Acid Synthase | HMA <=> H2O + (2E)-Tetradecenoyl-[acp] | cytosol | 2.3.1.85, 2.3.1.86, 4.2.1.59 | spd:SPD_0387 | -
Trans Dodec-2-Enoyl-[Acp] Reductase | Dodecanoyl-ACP + NAD <=> (2E)-Dodecenoyl-[acp] + NADH + 2 H+ | cytosol | 1.3.1.9, 2.3.1.86 | spn:SP_0419 | -
Fatty-Acid Synthase | D-3-Hydroxydodecanoyl-[acp] <=> H2O + (2E)-Dodecenoyl-[acp] | cytosol | 2.3.1.85, 2.3.1.86, 4.2.1.58 | spd:SPD_0387 | -
2enoyl-acp reductase (c16:0) | hexadecanoyl-acp + NAD <=> (2E)-Hexadecenoyl-[acp] + NADH + H+ | cytosol | 1.3.1.9, 2.3.1.86 | spn:SP_0419 | -
Fatty-Acid Synthase | 2 H+ + R-3-hydroxypalmitoyl-acyl-carrierprotein- <=> H2O + (2E)-Hexadecenoyl-[acp] | cytosol | 2.3.1.85, 2.3.1.86, 4.2.1.61 | spd:SPD_0387 | -
Trans Oct-2-Enoyl-[Acp] Reductase | Octanoyl-ACP + NAD <=> (2E)-Octenoyl-[acp] + NADH + H+ | cytosol | 1.3.1.9, 2.3.1.86 | spn:SP_0419 | -
Fatty-Acid Synthase | (R)-3-Hydroxyoctanoyl-[acyl-carrier protein] <=> H2O + (2E)-Octenoyl-[acp] | cytosol | 2.3.1.85, 2.3.1.86, 4.2.1.58 | spd:SPD_0387 | -
2enoyl-acp reductase (c10:0) | Decanoyl-ACP + NAD <=> (2E)-Decenoyl-[acp] + NADH + 2 H+ | cytosol | 1.3.1.9, 2.3.1.86 | spn:SP_0419 | -
decenoyl-[acyl-carrier-protein] delta2-trans-delta3-cis-isomerase | (2E)-Decenoyl-[acp] <=> cis-3-Decenoyl-[acyl-carrier protein] | cytosol | 5.3.3.14 | spn:SP_0415 | -
Fatty-Acid Synthase | (R)-3-Hydroxydecanoyl-[acyl-carrier protein] <=> H2O + H+ + (2E)-Decenoyl-[acp] | cytosol | 2.3.1.85, 2.3.1.86, 4.2.1.58 | spd:SPD_0387 | -
Trans Hex-2-Enoyl-[Acp]-Reductase | Hexanoyl-ACP + NAD <=> (2E)-Hexenoyl-[acp] + NADH + H+ | cytosol | 1.3.1.9, 2.3.1.86 | spn:SP_0419 | -
Fatty-Acid Synthase | D-3-Hydroxyhexanoyl-[acp] <=> H2O + (2E)-Hexenoyl-[acp] | cytosol | 2.3.1.85, 2.3.1.86, 4.2.1.58 | spd:SPD_0387 | -